One subsystem of KBase model GCF_000478885.1, a genome-scale metabolic model of Adlercreutzia equolifaciens DSM 19450: 5 reactions and 6 genes.
The model file names no subsystems; reactions are grouped by the subsystem or pathway that their identifiers have in BiGG, VMH, KEGG or MetaCyc, so a group may be only a fragment of its pathway.

- Glyceraldehyde3-phosphate + Sedoheptulose7-phosphate <-> D-fructose-6-phosphate + D-Erythrose4-phosphate in the cytosol. sedoheptulose-7-phosphate:D-glyceraldehyde-3-phosphate glyceronetransferase (EC 2.2.1.2), encoded by AEQU_RS06750. KEGG R08575.
- Glyceraldehyde3-phosphate + Sedoheptulose7-phosphate <-> ribose-5-phosphate + D-Xylulose5-phosphate in the cytosol. Sedoheptulose-7-phosphate:D-glyceraldehyde-3-phosphate glycolaldehyde transferase (EC 2.2.1.1), encoded by AEQU_RS06545 or AEQU_RS06550. KEGG R01641.
- ribose-5-phosphate <-> D-Ribulose5-phosphate in the cytosol. D-ribose-5-phosphate aldose-ketose-isomerase (EC 5.3.1.6), encoded by rpiB [AEQU_RS03705]. KEGG R01056.
- D-Ribulose5-phosphate <-> D-Xylulose5-phosphate in the cytosol. D-Ribulose-5-phosphate 3-epimerase (EC 5.1.3.1), encoded by rpe [AEQU_RS04190]. KEGG R01529.
- ATP + ribose-5-phosphate <-> AMP + H+ + PRPP in the cytosol. ATP:D-ribose-5-phosphate diphosphotransferase (EC 2.7.6.1), encoded by AEQU_RS07840. KEGG R01049.

Subsystem: Pentose phosphate pathway